modelPP_BGL (edkerk/pcSecYeastSpecies): Transport (part 29 of 29)
Organism: Komagataella phaffii GS115
6211 reactions and 186 genes.
The model file names no subsystems; reactions are grouped by the subsystem or pathway that their identifiers have in BiGG, VMH, KEGG or MetaCyc, so a group may be only a fragment of its pathway.

6003. cytochrome c oxidase, mitochondrial
   8 H+ [mitochondrion] + 4 Ferrocytochrome C [mitochondrion] + Oxygen [mitochondrion] -> 2 H2O [mitochondrion] + 4 Ferricytochrome c [mitochondrion] + 4 H+ [mitochondrial membrane]
   Genes: PAS_chr3_0824 and PAS_chr3_0615 and PAS_chr2-1_0363 and PAS_chr4_0422 and PAS_chr2-2_0266 and PAS_chr2-1_0115 and PAS_chr2-1_0226 and PAS_chr2-1_0344 and PAS_chr2-2_0092 and PAS_chr3_0428 and PAS_chr3_0745 and PAS_chr4_0449 and PAS_chr4_0744 and PAS_chr4_0018

6004. L-Lactate dehydrogenase, cytosolic/mitochondrial
   2 Ferricytochrome c [mitochondrion] + L-Lactate [cytoplasm] -> 2 H+ [cytoplasm] + 2 Ferrocytochrome C [mitochondrion] + Pyruvate [cytoplasm]
   Genes: PAS_chr4_0018

6005. Pyruvate exchange, diffusion
   Pyruvate [cytoplasm] -> Pyruvate [extracellular]
   Genes: PAS_chr3_0440

6006. pyruvate transport in via proton symport
   H+ [extracellular] + Pyruvate [extracellular] -> H+ [cytoplasm] + Pyruvate [cytoplasm]
   Genes: PAS_chr3_0440 Closed in the default model.

6007. L-Lactate dehydrogenase, cytosolic/mitochondrial
   2 Ferricytochrome c [mitochondrion] + L-Lactate [cytoplasm] -> 2 H+ [cytoplasm] + 2 Ferrocytochrome C [mitochondrion] + Pyruvate [cytoplasm]
   Genes: PAS_chr4_0272

6008. D-lactate dehydrogenase, cytosolic/mitochondrial
   2 Ferricytochrome c [mitochondrion] + D-Lactate [cytoplasm] -> 2 H+ [cytoplasm] + 2 Ferrocytochrome C [mitochondrion] + Pyruvate [cytoplasm]
   Genes: PAS_chr4_0272

6009. D-lactate dehydrogenase, cytosolic/mitochondrial
   2 Ferricytochrome c [mitochondrion] + D-Lactate [cytoplasm] -> 2 H+ [cytoplasm] + 2 Ferrocytochrome C [mitochondrion] + Pyruvate [cytoplasm]
   Genes: PAS_chr4_0018

6010. D-lactate dehydrogenase, cytosolic/mitochondrial
   2 Ferricytochrome c [mitochondrion] + D-Lactate [cytoplasm] -> 2 H+ [cytoplasm] + 2 Ferrocytochrome C [mitochondrion] + Pyruvate [cytoplasm]
   Genes: PAS_chr4_0018

6011. D-lactate dehydrogenase, cytosolic/mitochondrial
   2 Ferricytochrome c [mitochondrion] + D-Lactate [cytoplasm] -> 2 H+ [cytoplasm] + 2 Ferrocytochrome C [mitochondrion] + Pyruvate [cytoplasm]
   Genes: PAS_chr3_1021

6012. D-lactate dehydrogenase, cytosolic/mitochondrial
   2 Ferricytochrome c [mitochondrion] + D-Lactate [cytoplasm] -> 2 H+ [cytoplasm] + 2 Ferrocytochrome C [mitochondrion] + Pyruvate [cytoplasm]
   Genes: PAS_chr3_0674

6013. episterol reversible transport
   episterol [extracellular] -> episterol [cytoplasm]
   Genes: PAS_chr2-1_0280

6014. episterol reversible transport
   episterol [cytoplasm] -> episterol [extracellular]
   Genes: PAS_chr2-1_0280

6015. L-arganine reversible transport via proton symport
   H+ [extracellular] + L-Arginine [extracellular] -> H+ [cytoplasm] + L-Arginine [cytoplasm]
   Genes: PAS_chr1-4_0601

6016. L-arganine reversible transport via proton symport
   H+ [cytoplasm] + L-Arginine [cytoplasm] -> H+ [extracellular] + L-Arginine [extracellular]
   Genes: PAS_chr1-4_0601

6017. L-arganine reversible transport via proton symport
   H+ [extracellular] + L-Arginine [extracellular] -> H+ [cytoplasm] + L-Arginine [cytoplasm]
   Genes: PAS_chr1-1_0030

6018. L-arganine reversible transport via proton symport
   H+ [cytoplasm] + L-Arginine [cytoplasm] -> H+ [extracellular] + L-Arginine [extracellular]
   Genes: PAS_chr1-1_0030

6019. L-arginine transport in via proton antiport (vacuolar)
   L-Arginine [cytoplasm] + H+ [vacuole] -> H+ [cytoplasm] + L-Arginine [vacuole]
   Genes: PAS_chr3_0519

6020. L-asparagine reversible transport via proton symport
   L-Asparagine [extracellular] + H+ [extracellular] -> H+ [cytoplasm] + L-Asparagine [cytoplasm]
   Genes: PAS_chr4_0287

6021. L-asparagine reversible transport via proton symport
   H+ [cytoplasm] + L-Asparagine [cytoplasm] -> L-Asparagine [extracellular] + H+ [extracellular]
   Genes: PAS_chr4_0287

6022. L-asparagine reversible transport via proton symport
   L-Asparagine [extracellular] + H+ [extracellular] -> H+ [cytoplasm] + L-Asparagine [cytoplasm]
   Genes: PAS_chr1-4_0479

6023. L-asparagine reversible transport via proton symport
   H+ [cytoplasm] + L-Asparagine [cytoplasm] -> L-Asparagine [extracellular] + H+ [extracellular]
   Genes: PAS_chr1-4_0479

6024. L-asparagine reversible transport via proton symport
   L-Asparagine [extracellular] + H+ [extracellular] -> H+ [cytoplasm] + L-Asparagine [cytoplasm]
   Genes: PAS_chr1-1_0203

6025. L-asparagine reversible transport via proton symport
   H+ [cytoplasm] + L-Asparagine [cytoplasm] -> L-Asparagine [extracellular] + H+ [extracellular]
   Genes: PAS_chr1-1_0203

6026. L-asparagine reversible transport via proton symport
   L-Asparagine [extracellular] + H+ [extracellular] -> H+ [cytoplasm] + L-Asparagine [cytoplasm]
   Genes: PAS_chr1-1_0030

6027. L-asparagine reversible transport via proton symport
   H+ [cytoplasm] + L-Asparagine [cytoplasm] -> L-Asparagine [extracellular] + H+ [extracellular]
   Genes: PAS_chr1-1_0030

6028. L-asparagine transport in via proton antiport (vacuolar)
   L-Asparagine [cytoplasm] + H+ [vacuole] -> H+ [cytoplasm] + L-Asparagine [vacuole]
   Genes: PAS_chr3_0226

6029. L-asparagine transport out via proton symport, vacuolar
   H+ [vacuole] + L-Asparagine [vacuole] -> H+ [cytoplasm] + L-Asparagine [cytoplasm]
   Genes: PAS_chr3_0295

6030. L-asparagine transport, mitochondrial
   L-Asparagine [cytoplasm] -> L-Asparagine [mitochondrion]
   Genes: PAS_chr3_0434

6031. L-asparagine transport, mitochondrial
   L-Asparagine [mitochondrion] -> L-Asparagine [cytoplasm]
   Genes: PAS_chr3_0434

6032. L-asparagine transport out via proton symport, vacuolar
   H+ [vacuole] + L-Asparagine [vacuole] -> H+ [cytoplasm] + L-Asparagine [cytoplasm]
   Genes: PAS_chr2-2_0343

6033. L-asparagine transport out via proton symport, vacuolar
   H+ [vacuole] + L-Asparagine [vacuole] -> H+ [cytoplasm] + L-Asparagine [cytoplasm]
   Genes: PAS_chr3_0226

6034. L-cysteine reversible transport via proton symport
   H+ [extracellular] + L-Cysteine [extracellular] -> H+ [cytoplasm] + L-Cysteine [cytoplasm]
   Genes: PAS_chr1-4_0479

6035. L-cysteine reversible transport via proton symport
   H+ [cytoplasm] + L-Cysteine [cytoplasm] -> H+ [extracellular] + L-Cysteine [extracellular]
   Genes: PAS_chr1-4_0479

6036. L-cysteine reversible transport via proton symport
   H+ [extracellular] + L-Cysteine [extracellular] -> H+ [cytoplasm] + L-Cysteine [cytoplasm]
   Genes: PAS_chr1-1_0203

6037. L-cysteine reversible transport via proton symport
   H+ [cytoplasm] + L-Cysteine [cytoplasm] -> H+ [extracellular] + L-Cysteine [extracellular]
   Genes: PAS_chr1-1_0203

6038. L-cysteine reversible transport via proton symport
   H+ [extracellular] + L-Cysteine [extracellular] -> H+ [cytoplasm] + L-Cysteine [cytoplasm]
   Genes: PAS_chr1-1_0030

6039. L-cysteine reversible transport via proton symport
   H+ [cytoplasm] + L-Cysteine [cytoplasm] -> H+ [extracellular] + L-Cysteine [extracellular]
   Genes: PAS_chr1-1_0030

6040. L-cysteine mitochondrial permease
   L-Cysteine [cytoplasm] -> L-Cysteine [mitochondrion]
   Genes: PAS_chr3_0434

6041. L-cysteine mitochondrial permease
   L-Cysteine [mitochondrion] -> L-Cysteine [cytoplasm]
   Genes: PAS_chr3_0434

6042. deoxyhypusine synthase, cytosolic/mitochondrial
   H2O [cytoplasm] + Ubiquinone-6 [mitochondrion] + Spermidine [cytoplasm] -> Ubiquinol-6 [mitochondrion] + 4-Aminobutanal [cytoplasm] + 1,3-Diaminopropane [cytoplasm]
   Genes: PAS_chr1-3_0211

6043. ergosterol reversible transport
   Ergosterol [extracellular] -> Ergosterol [cytoplasm]
   Genes: PAS_chr2-1_0280

6044. ergosterol reversible transport
   Ergosterol [cytoplasm] -> Ergosterol [extracellular]
   Genes: PAS_chr2-1_0280

6045. glycero-3-phosphocholine transport (extracellular to cytosol)
   sn-glycero-3-Phosphocholine [extracellular] -> sn-glycero-3-Phosphocholine [cytoplasm]
   Genes: PAS_chr3_0141

6046. glycero-3-phosphocholine transport (extracellular to cytosol)
   sn-glycero-3-Phosphocholine [cytoplasm] -> sn-glycero-3-Phosphocholine [extracellular]
   Genes: PAS_chr3_0141

6047. L-glutamine reversible transport via proton symport
   H+ [extracellular] + L-Glutamine [extracellular] -> H+ [cytoplasm] + L-Glutamine [cytoplasm]
   Genes: PAS_chr4_0287

6048. L-glutamine reversible transport via proton symport
   H+ [cytoplasm] + L-Glutamine [cytoplasm] -> H+ [extracellular] + L-Glutamine [extracellular]
   Genes: PAS_chr4_0287

6049. L-glutamine reversible transport via proton symport
   H+ [extracellular] + L-Glutamine [extracellular] -> H+ [cytoplasm] + L-Glutamine [cytoplasm]
   Genes: PAS_chr1-4_0479

6050. L-glutamine reversible transport via proton symport
   H+ [cytoplasm] + L-Glutamine [cytoplasm] -> H+ [extracellular] + L-Glutamine [extracellular]
   Genes: PAS_chr1-4_0479

6051. L-glutamine reversible transport via proton symport
   H+ [extracellular] + L-Glutamine [extracellular] -> H+ [cytoplasm] + L-Glutamine [cytoplasm]
   Genes: PAS_chr1-1_0203

6052. L-glutamine reversible transport via proton symport
   H+ [cytoplasm] + L-Glutamine [cytoplasm] -> H+ [extracellular] + L-Glutamine [extracellular]
   Genes: PAS_chr1-1_0203

6053. L-glutamine reversible transport via proton symport
   H+ [extracellular] + L-Glutamine [extracellular] -> H+ [cytoplasm] + L-Glutamine [cytoplasm]
   Genes: PAS_chr1-1_0030

6054. L-glutamine reversible transport via proton symport
   H+ [cytoplasm] + L-Glutamine [cytoplasm] -> H+ [extracellular] + L-Glutamine [extracellular]
   Genes: PAS_chr1-1_0030

6055. L-glutamine transport in via proton antiport (vacuolar)
   L-Glutamine [cytoplasm] + H+ [vacuole] -> H+ [cytoplasm] + L-Glutamine [vacuole]
   Genes: PAS_chr3_0226

6056. L-glutamine transport out via proton symport, vacuolar
   H+ [vacuole] + L-Glutamine [vacuole] -> H+ [cytoplasm] + L-Glutamine [cytoplasm]
   Genes: PAS_chr3_0295

6057. L-glutamine transport via electroneutral transporter
   L-Glutamine [cytoplasm] -> L-Glutamine [mitochondrion]
   Genes: PAS_chr3_0434

6058. L-glutamine transport via electroneutral transporter
   L-Glutamine [mitochondrion] -> L-Glutamine [cytoplasm]
   Genes: PAS_chr3_0434

6059. L-glutamine transport out via proton symport, vacuolar
   H+ [vacuole] + L-Glutamine [vacuole] -> H+ [cytoplasm] + L-Glutamine [cytoplasm]
   Genes: PAS_chr2-2_0343

6060. L-glutamine transport out via proton symport, vacuolar
   H+ [vacuole] + L-Glutamine [vacuole] -> H+ [cytoplasm] + L-Glutamine [cytoplasm]
   Genes: PAS_chr3_0226

6061. L-glutamine transport out via proton symport, vacuolar
   H+ [vacuole] + L-Glutamine [vacuole] -> H+ [cytoplasm] + L-Glutamine [cytoplasm]
   Genes: PAS_chr2-2_0160

6062. glycine reversible transport via proton symport
   H+ [extracellular] + Glycine [extracellular] -> H+ [cytoplasm] + Glycine [cytoplasm]
   Genes: PAS_chr4_0287

6063. glycine reversible transport via proton symport
   H+ [cytoplasm] + Glycine [cytoplasm] -> H+ [extracellular] + Glycine [extracellular]
   Genes: PAS_chr4_0287

6064. glycine reversible transport via proton symport
   H+ [extracellular] + Glycine [extracellular] -> H+ [cytoplasm] + Glycine [cytoplasm]
   Genes: PAS_chr1-4_0479

6065. glycine reversible transport via proton symport
   H+ [cytoplasm] + Glycine [cytoplasm] -> H+ [extracellular] + Glycine [extracellular]
   Genes: PAS_chr1-4_0479

6066. glycine reversible transport via proton symport
   H+ [extracellular] + Glycine [extracellular] -> H+ [cytoplasm] + Glycine [cytoplasm]
   Genes: PAS_chr2-1_0129

6067. glycine reversible transport via proton symport
   H+ [cytoplasm] + Glycine [cytoplasm] -> H+ [extracellular] + Glycine [extracellular]
   Genes: PAS_chr2-1_0129

6068. glycine reversible transport via proton symport
   H+ [extracellular] + Glycine [extracellular] -> H+ [cytoplasm] + Glycine [cytoplasm]
   Genes: PAS_chr1-1_0030

6069. glycine reversible transport via proton symport
   H+ [cytoplasm] + Glycine [cytoplasm] -> H+ [extracellular] + Glycine [extracellular]
   Genes: PAS_chr1-1_0030

6070. glycine reversible transport via proton symport
   H+ [extracellular] + Glycine [extracellular] -> H+ [cytoplasm] + Glycine [cytoplasm]
   Genes: PAS_chr2-1_0659

6071. glycine reversible transport via proton symport
   H+ [cytoplasm] + Glycine [cytoplasm] -> H+ [extracellular] + Glycine [extracellular]
   Genes: PAS_chr2-1_0659

6072. glycine passive transport to mitochondria
   Glycine [cytoplasm] -> Glycine [mitochondrion]
   Genes: PAS_chr3_0434

6073. glycine passive transport to mitochondria
   Glycine [mitochondrion] -> Glycine [cytoplasm]
   Genes: PAS_chr3_0434

6074. guanine reversible transport via proton symport
   H+ [extracellular] + Guanine [extracellular] -> H+ [cytoplasm] + Guanine [cytoplasm]
   Genes: PAS_chr1-3_0153

6075. guanine reversible transport via proton symport
   H+ [cytoplasm] + Guanine [cytoplasm] -> H+ [extracellular] + Guanine [extracellular]
   Genes: PAS_chr1-3_0153

6076. guanine reversible transport via proton symport
   H+ [extracellular] + Guanine [extracellular] -> H+ [cytoplasm] + Guanine [cytoplasm]
   Genes: PAS_chr4_0514

6077. guanine reversible transport via proton symport
   H+ [cytoplasm] + Guanine [cytoplasm] -> H+ [extracellular] + Guanine [extracellular]
   Genes: PAS_chr4_0514

6078. L-histidine reversible transport via proton symport
   H+ [extracellular] + L-Histidine [extracellular] -> H+ [cytoplasm] + L-Histidine [cytoplasm]
   Genes: PAS_chr1-4_0479

6079. L-histidine reversible transport via proton symport
   H+ [cytoplasm] + L-Histidine [cytoplasm] -> H+ [extracellular] + L-Histidine [extracellular]
   Genes: PAS_chr1-4_0479

6080. L-histidine reversible transport via proton symport
   H+ [extracellular] + L-Histidine [extracellular] -> H+ [cytoplasm] + L-Histidine [cytoplasm]
   Genes: PAS_chr1-1_0203

6081. L-histidine reversible transport via proton symport
   H+ [cytoplasm] + L-Histidine [cytoplasm] -> H+ [extracellular] + L-Histidine [extracellular]
   Genes: PAS_chr1-1_0203

6082. L-histidine reversible transport via proton symport
   H+ [extracellular] + L-Histidine [extracellular] -> H+ [cytoplasm] + L-Histidine [cytoplasm]
   Genes: PAS_chr1-1_0030

6083. L-histidine reversible transport via proton symport
   H+ [cytoplasm] + L-Histidine [cytoplasm] -> H+ [extracellular] + L-Histidine [extracellular]
   Genes: PAS_chr1-1_0030

6084. L-histidine transport in via proton antiport (vacuolar)
   L-Histidine [cytoplasm] + H+ [vacuole] -> H+ [cytoplasm] + L-Histidine [vacuole]
   Genes: PAS_chr3_0519

6085. L-histidine transport in via proton antiport (vacuolar)
   L-Histidine [cytoplasm] + H+ [vacuole] -> H+ [cytoplasm] + L-Histidine [vacuole]
   Genes: PAS_chr1-3_0206

6086. L-histidine transport in via proton antiport (vacuolar)
   L-Histidine [cytoplasm] + H+ [vacuole] -> H+ [cytoplasm] + L-Histidine [vacuole]
   Genes: PAS_chr3_1201

6087. L-leucine reversible transport via proton symport
   H+ [extracellular] + L-Leucine [extracellular] -> H+ [cytoplasm] + L-Leucine [cytoplasm]
   Genes: PAS_chr1-4_0479

6088. L-leucine reversible transport via proton symport
   H+ [cytoplasm] + L-Leucine [cytoplasm] -> H+ [extracellular] + L-Leucine [extracellular]
   Genes: PAS_chr1-4_0479

6089. L-leucine reversible transport via proton symport
   H+ [extracellular] + L-Leucine [extracellular] -> H+ [cytoplasm] + L-Leucine [cytoplasm]
   Genes: PAS_chr1-1_0203

6090. L-leucine reversible transport via proton symport
   H+ [cytoplasm] + L-Leucine [cytoplasm] -> H+ [extracellular] + L-Leucine [extracellular]
   Genes: PAS_chr1-1_0203

6091. L-leucine reversible transport via proton symport
   H+ [extracellular] + L-Leucine [extracellular] -> H+ [cytoplasm] + L-Leucine [cytoplasm]
   Genes: PAS_chr1-1_0030

6092. L-leucine reversible transport via proton symport
   H+ [cytoplasm] + L-Leucine [cytoplasm] -> H+ [extracellular] + L-Leucine [extracellular]
   Genes: PAS_chr1-1_0030

6093. L-leucine transport in via proton antiport (vacuolar)
   L-Leucine [cytoplasm] + H+ [vacuole] -> H+ [cytoplasm] + L-Leucine [vacuole]
   Genes: PAS_chr3_0226

6094. L-leucine transport out via proton symport, vacuolar
   H+ [vacuole] + L-Leucine [vacuole] -> H+ [cytoplasm] + L-Leucine [cytoplasm]
   Genes: PAS_chr3_0295

6095. L-leucine transport out via proton symport, vacuolar
   H+ [vacuole] + L-Leucine [vacuole] -> H+ [cytoplasm] + L-Leucine [cytoplasm]
   Genes: PAS_chr2-2_0343

6096. L-lactate reversible transport via proton symport
   H+ [extracellular] + L-Lactate [extracellular] -> H+ [cytoplasm] + L-Lactate [cytoplasm]
   Genes: PAS_chr3_0440 Closed in the default model.

6097. (S)-Lactate permease
   L-Lactate [cytoplasm] -> L-Lactate [extracellular]
   Genes: PAS_chr3_0440

6098. (S)-Lactate permease
   L-Lactate [extracellular] -> L-Lactate [cytoplasm]
   Genes: PAS_chr3_0440

6099. L-lysine reversible transport via proton symport
   H+ [extracellular] + L-Lysine [extracellular] -> H+ [cytoplasm] + L-Lysine [cytoplasm]
   Genes: PAS_chr1-1_0030

6100. L-lysine reversible transport via proton symport
   H+ [cytoplasm] + L-Lysine [cytoplasm] -> H+ [extracellular] + L-Lysine [extracellular]
   Genes: PAS_chr1-1_0030

6101. L-lysine reversible transport via proton symport
   H+ [extracellular] + L-Lysine [extracellular] -> H+ [cytoplasm] + L-Lysine [cytoplasm]
   Genes: PAS_chr1-1_0341

6102. L-lysine reversible transport via proton symport
   H+ [cytoplasm] + L-Lysine [cytoplasm] -> H+ [extracellular] + L-Lysine [extracellular]
   Genes: PAS_chr1-1_0341

6103. L-lysine transport in via proton antiport (vacuolar)
   L-Lysine [cytoplasm] + H+ [vacuole] -> H+ [cytoplasm] + L-Lysine [vacuole]
   Genes: PAS_chr3_0519

6104. L-lysine transport in via proton antiport (vacuolar)
   L-Lysine [cytoplasm] + H+ [vacuole] -> H+ [cytoplasm] + L-Lysine [vacuole]
   Genes: PAS_chr1-3_0206

6105. L-lysine transport in via proton antiport (vacuolar)
   L-Lysine [cytoplasm] + H+ [vacuole] -> H+ [cytoplasm] + L-Lysine [vacuole]
   Genes: PAS_chr3_1201

6106. L-methionine reversible transport via proton symport
   H+ [extracellular] + L-Methionine [extracellular] -> H+ [cytoplasm] + L-Methionine [cytoplasm]
   Genes: PAS_chr2-1_0351

6107. L-methionine reversible transport via proton symport
   H+ [cytoplasm] + L-Methionine [cytoplasm] -> H+ [extracellular] + L-Methionine [extracellular]
   Genes: PAS_chr2-1_0351

6108. L-methionine reversible transport via proton symport
   H+ [extracellular] + L-Methionine [extracellular] -> H+ [cytoplasm] + L-Methionine [cytoplasm]
   Genes: PAS_chr1-1_0221

6109. L-methionine reversible transport via proton symport
   H+ [cytoplasm] + L-Methionine [cytoplasm] -> H+ [extracellular] + L-Methionine [extracellular]
   Genes: PAS_chr1-1_0221

6110. L-methionine reversible transport via proton symport
   H+ [extracellular] + L-Methionine [extracellular] -> H+ [cytoplasm] + L-Methionine [cytoplasm]
   Genes: PAS_chr1-4_0479

6111. L-methionine reversible transport via proton symport
   H+ [cytoplasm] + L-Methionine [cytoplasm] -> H+ [extracellular] + L-Methionine [extracellular]
   Genes: PAS_chr1-4_0479

6112. L-methionine reversible transport via proton symport
   H+ [extracellular] + L-Methionine [extracellular] -> H+ [cytoplasm] + L-Methionine [cytoplasm]
   Genes: PAS_chr1-1_0203

6113. L-methionine reversible transport via proton symport
   H+ [cytoplasm] + L-Methionine [cytoplasm] -> H+ [extracellular] + L-Methionine [extracellular]
   Genes: PAS_chr1-1_0203

6114. L-methionine reversible transport via proton symport
   H+ [extracellular] + L-Methionine [extracellular] -> H+ [cytoplasm] + L-Methionine [cytoplasm]
   Genes: PAS_chr1-1_0030

6115. L-methionine reversible transport via proton symport
   H+ [cytoplasm] + L-Methionine [cytoplasm] -> H+ [extracellular] + L-Methionine [extracellular]
   Genes: PAS_chr1-1_0030

6116. L-methionine reversible transport via proton symport
   H+ [extracellular] + L-Methionine [extracellular] -> H+ [cytoplasm] + L-Methionine [cytoplasm]
   Genes: PAS_chr3_0018

6117. L-methionine reversible transport via proton symport
   H+ [cytoplasm] + L-Methionine [cytoplasm] -> H+ [extracellular] + L-Methionine [extracellular]
   Genes: PAS_chr3_0018

6118. L-methionine reversible transport via proton symport
   H+ [extracellular] + L-Methionine [extracellular] -> H+ [cytoplasm] + L-Methionine [cytoplasm]
   Genes: PAS_chr4_0111

6119. L-methionine reversible transport via proton symport
   H+ [cytoplasm] + L-Methionine [cytoplasm] -> H+ [extracellular] + L-Methionine [extracellular]
   Genes: PAS_chr4_0111

6120. L-methionine mitochondrial permease
   L-Methionine [cytoplasm] -> L-Methionine [mitochondrion]
   Genes: PAS_chr3_0434 Closed in the default model.

6121. L-methionine mitochondrial permease
   L-Methionine [mitochondrion] -> L-Methionine [cytoplasm]
   Genes: PAS_chr3_0434

6122. L-phenylalanine reversible transport via proton symport
   H+ [extracellular] + L-Phenylalanine [extracellular] -> H+ [cytoplasm] + L-Phenylalanine [cytoplasm]
   Genes: PAS_chr1-4_0479

6123. L-phenylalanine reversible transport via proton symport
   H+ [cytoplasm] + L-Phenylalanine [cytoplasm] -> H+ [extracellular] + L-Phenylalanine [extracellular]
   Genes: PAS_chr1-4_0479

6124. L-phenylalanine reversible transport via proton symport
   H+ [extracellular] + L-Phenylalanine [extracellular] -> H+ [cytoplasm] + L-Phenylalanine [cytoplasm]
   Genes: PAS_chr1-1_0030

6125. L-phenylalanine reversible transport via proton symport
   H+ [cytoplasm] + L-Phenylalanine [cytoplasm] -> H+ [extracellular] + L-Phenylalanine [extracellular]
   Genes: PAS_chr1-1_0030

6126. Pantothenate reversible transport via proton symport
   H+ [extracellular] + (R)-Pantothenate [extracellular] -> H+ [cytoplasm] + (R)-Pantothenate [cytoplasm]
   Genes: PAS_c034_0024

6127. Pantothenate reversible transport via proton symport
   H+ [cytoplasm] + (R)-Pantothenate [cytoplasm] -> H+ [extracellular] + (R)-Pantothenate [extracellular]
   Genes: PAS_c034_0024

6128. L-proline reversible transport via proton symport
   H+ [extracellular] + L-Proline [extracellular] -> H+ [cytoplasm] + L-Proline [cytoplasm]
   Genes: PAS_chr2-1_0129

6129. L-proline reversible transport via proton symport
   H+ [cytoplasm] + L-Proline [cytoplasm] -> H+ [extracellular] + L-Proline [extracellular]
   Genes: PAS_chr2-1_0129

6130. L-proline reversible transport via proton symport
   H+ [extracellular] + L-Proline [extracellular] -> H+ [cytoplasm] + L-Proline [cytoplasm]
   Genes: PAS_chr1-1_0030

6131. L-proline reversible transport via proton symport
   H+ [cytoplasm] + L-Proline [cytoplasm] -> H+ [extracellular] + L-Proline [extracellular]
   Genes: PAS_chr1-1_0030

6132. L-proline reversible transport via proton symport
   H+ [extracellular] + L-Proline [extracellular] -> H+ [cytoplasm] + L-Proline [cytoplasm]
   Genes: PAS_chr2-1_0659

6133. L-proline reversible transport via proton symport
   H+ [cytoplasm] + L-Proline [cytoplasm] -> H+ [extracellular] + L-Proline [extracellular]
   Genes: PAS_chr2-1_0659

6134. L-proline transport, mitochondrial
   L-Proline [cytoplasm] -> L-Proline [mitochondrion]
   Genes: PAS_chr3_0434

6135. L-proline transport, mitochondrial
   L-Proline [mitochondrion] -> L-Proline [cytoplasm]
   Genes: PAS_chr3_0434

6136. L-serine reversible transport via proton symport
   H+ [extracellular] + L-Serine [extracellular] -> H+ [cytoplasm] + L-Serine [cytoplasm]
   Genes: PAS_chr4_0287

6137. L-serine reversible transport via proton symport
   H+ [cytoplasm] + L-Serine [cytoplasm] -> H+ [extracellular] + L-Serine [extracellular]
   Genes: PAS_chr4_0287

6138. L-serine reversible transport via proton symport
   H+ [extracellular] + L-Serine [extracellular] -> H+ [cytoplasm] + L-Serine [cytoplasm]
   Genes: PAS_chr1-4_0479

6139. L-serine reversible transport via proton symport
   H+ [cytoplasm] + L-Serine [cytoplasm] -> H+ [extracellular] + L-Serine [extracellular]
   Genes: PAS_chr1-4_0479

6140. L-serine reversible transport via proton symport
   H+ [extracellular] + L-Serine [extracellular] -> H+ [cytoplasm] + L-Serine [cytoplasm]
   Genes: PAS_chr1-1_0203

6141. L-serine reversible transport via proton symport
   H+ [cytoplasm] + L-Serine [cytoplasm] -> H+ [extracellular] + L-Serine [extracellular]
   Genes: PAS_chr1-1_0203

6142. L-serine reversible transport via proton symport
   H+ [extracellular] + L-Serine [extracellular] -> H+ [cytoplasm] + L-Serine [cytoplasm]
   Genes: PAS_chr1-4_0601

6143. L-serine reversible transport via proton symport
   H+ [cytoplasm] + L-Serine [cytoplasm] -> H+ [extracellular] + L-Serine [extracellular]
   Genes: PAS_chr1-4_0601

6144. L-serine reversible transport via proton symport
   H+ [extracellular] + L-Serine [extracellular] -> H+ [cytoplasm] + L-Serine [cytoplasm]
   Genes: PAS_chr1-1_0030

6145. L-serine reversible transport via proton symport
   H+ [cytoplasm] + L-Serine [cytoplasm] -> H+ [extracellular] + L-Serine [extracellular]
   Genes: PAS_chr1-1_0030

6146. L-Serine mitochondrial permease
   L-Serine [cytoplasm] -> L-Serine [mitochondrion]
   Genes: PAS_chr3_0434

6147. L-threonine reversible transport via proton symport
   H+ [extracellular] + L-Threonine [extracellular] -> H+ [cytoplasm] + L-Threonine [cytoplasm]
   Genes: PAS_chr1-4_0479

6148. L-threonine reversible transport via proton symport
   H+ [cytoplasm] + L-Threonine [cytoplasm] -> H+ [extracellular] + L-Threonine [extracellular]
   Genes: PAS_chr1-4_0479

6149. L-threonine reversible transport via proton symport
   H+ [extracellular] + L-Threonine [extracellular] -> H+ [cytoplasm] + L-Threonine [cytoplasm]
   Genes: PAS_chr1-1_0203

6150. L-threonine reversible transport via proton symport
   H+ [cytoplasm] + L-Threonine [cytoplasm] -> H+ [extracellular] + L-Threonine [extracellular]
   Genes: PAS_chr1-1_0203

6151. L-threonine reversible transport via proton symport
   H+ [extracellular] + L-Threonine [extracellular] -> H+ [cytoplasm] + L-Threonine [cytoplasm]
   Genes: PAS_chr1-1_0030

6152. L-threonine reversible transport via proton symport
   H+ [cytoplasm] + L-Threonine [cytoplasm] -> H+ [extracellular] + L-Threonine [extracellular]
   Genes: PAS_chr1-1_0030

6153. L-threonine mitochondrial permease
   L-Threonine [cytoplasm] -> L-Threonine [mitochondrion]
   Genes: PAS_chr3_0434

6154. L-tryptophan reversible transport via proton symport
   H+ [extracellular] + L-Tryptophan [extracellular] -> H+ [cytoplasm] + L-Tryptophan [cytoplasm]
   Genes: PAS_chr1-4_0479

6155. L-tryptophan reversible transport via proton symport
   H+ [cytoplasm] + L-Tryptophan [cytoplasm] -> H+ [extracellular] + L-Tryptophan [extracellular]
   Genes: PAS_chr1-4_0479

6156. L-tryptophan reversible transport via proton symport
   H+ [extracellular] + L-Tryptophan [extracellular] -> H+ [cytoplasm] + L-Tryptophan [cytoplasm]
   Genes: PAS_chr1-1_0030

6157. L-tryptophan reversible transport via proton symport
   H+ [cytoplasm] + L-Tryptophan [cytoplasm] -> H+ [extracellular] + L-Tryptophan [extracellular]
   Genes: PAS_chr1-1_0030

6158. L-tryptophan transport
   L-Tryptophan [cytoplasm] -> L-Tryptophan [mitochondrion]
   Genes: PAS_chr3_0434

6159. L-tyrosine reversible transport via proton symport
   H+ [extracellular] + L-Tyrosine [extracellular] -> H+ [cytoplasm] + L-Tyrosine [cytoplasm]
   Genes: PAS_chr1-4_0479

6160. L-tyrosine reversible transport via proton symport
   H+ [cytoplasm] + L-Tyrosine [cytoplasm] -> H+ [extracellular] + L-Tyrosine [extracellular]
   Genes: PAS_chr1-4_0479

6161. L-tyrosine reversible transport via proton symport
   H+ [extracellular] + L-Tyrosine [extracellular] -> H+ [cytoplasm] + L-Tyrosine [cytoplasm]
   Genes: PAS_chr1-1_0030

6162. L-tyrosine reversible transport via proton symport
   H+ [cytoplasm] + L-Tyrosine [cytoplasm] -> H+ [extracellular] + L-Tyrosine [extracellular]
   Genes: PAS_chr1-1_0030

6163. L-tyrosine transport
   L-Tyrosine [cytoplasm] -> L-Tyrosine [mitochondrion]
   Genes: PAS_chr3_0434

6164. L-tyrosine transport in via proton antiport (vacuolar)
   L-Tyrosine [cytoplasm] + H+ [vacuole] -> H+ [cytoplasm] + L-Tyrosine [vacuole]
   Genes: PAS_chr3_0519

6165. L-tyrosine transport out via proton symport, vacuolar
   H+ [vacuole] + L-Tyrosine [vacuole] -> H+ [cytoplasm] + L-Tyrosine [cytoplasm]
   Genes: PAS_chr3_0295

6166. L-tyrosine transport in via proton antiport (vacuolar)
   L-Tyrosine [cytoplasm] + H+ [vacuole] -> H+ [cytoplasm] + L-Tyrosine [vacuole]
   Genes: PAS_chr3_0226

6167. L-tyrosine transport out via proton symport, vacuolar
   H+ [vacuole] + L-Tyrosine [vacuole] -> H+ [cytoplasm] + L-Tyrosine [cytoplasm]
   Genes: PAS_chr2-2_0343

6168. L-tyrosine transport in via proton antiport (vacuolar)
   L-Tyrosine [cytoplasm] + H+ [vacuole] -> H+ [cytoplasm] + L-Tyrosine [vacuole]
   Genes: PAS_chr3_1201

6169. urea reversible transport via proton symport (2 H+)
   2 H+ [extracellular] + Urea [extracellular] -> 2 H+ [cytoplasm] + Urea [cytoplasm]
   Genes: PAS_chr2-1_0055

6170. urea reversible transport via proton symport (2 H+)
   2 H+ [cytoplasm] + Urea [cytoplasm] -> 2 H+ [extracellular] + Urea [extracellular]
   Genes: PAS_chr2-1_0055

6171. Urea transport via facilitate diffusion
   Urea [cytoplasm] -> Urea [extracellular]
   Genes: PAS_chr2-1_0055 Closed in the default model.

6172. Urea transport via facilitate diffusion
   Urea [cytoplasm] -> Urea [extracellular]
   Genes: PAS_chr3_0024 Closed in the default model.

6173. Urea transport via facilitate diffusion
   Urea [cytoplasm] -> Urea [extracellular]
   Genes: PAS_chr3_0282 Closed in the default model.

6174. Urea transport via facilitate diffusion
   Urea [cytoplasm] -> Urea [extracellular]
   Genes: PAS_chr4_0439 Closed in the default model.

6175. L-valine reversible transport via proton symport
   H+ [extracellular] + L-Valine [extracellular] -> H+ [cytoplasm] + L-Valine [cytoplasm]
   Genes: PAS_chr1-4_0479

6176. L-valine reversible transport via proton symport
   H+ [cytoplasm] + L-Valine [cytoplasm] -> H+ [extracellular] + L-Valine [extracellular]
   Genes: PAS_chr1-4_0479

6177. L-valine reversible transport via proton symport
   H+ [extracellular] + L-Valine [extracellular] -> H+ [cytoplasm] + L-Valine [cytoplasm]
   Genes: PAS_chr1-1_0030

6178. L-valine reversible transport via proton symport
   H+ [cytoplasm] + L-Valine [cytoplasm] -> H+ [extracellular] + L-Valine [extracellular]
   Genes: PAS_chr1-1_0030

6179. Valine reversible mitochondrial transport
   L-Valine [cytoplasm] -> L-Valine [mitochondrion]
   Genes: PAS_chr3_0434

6180. zymosterol reversible transport
   zymosterol [extracellular] -> zymosterol [cytoplasm]
   Genes: PAS_chr2-1_0280

6181. zymosterol reversible transport
   zymosterol [cytoplasm] -> zymosterol [extracellular]
   Genes: PAS_chr2-1_0280

6182. fecosterol reversible transport
   fecosterol [extracellular] -> fecosterol [cytoplasm]
   Genes: PAS_chr2-1_0280

6183. fecosterol reversible transport
   fecosterol [cytoplasm] -> fecosterol [extracellular]
   Genes: PAS_chr2-1_0280

6184. glycero-3-phospho-1-inositol transport (extracellular to cytosol)
   sn-Glycero-3-phospho-1-inositol [extracellular] -> sn-Glycero-3-phospho-1-inositol [cytoplasm]
   Genes: PAS_chr3_0141

6185. glycero-3-phospho-1-inositol transport (extracellular to cytosol)
   sn-Glycero-3-phospho-1-inositol [cytoplasm] -> sn-Glycero-3-phospho-1-inositol [extracellular]
   Genes: PAS_chr3_0141

6186. glycerol transport via symport
   H+ [extracellular] + Glycerol [extracellular] -> H+ [cytoplasm] + Glycerol [cytoplasm]
   Genes: PAS_chr1-1_0069 Closed in the default model.

6187. glycerol transport via channel
   Glycerol [cytoplasm] -> Glycerol [extracellular]
   Genes: PAS_chr3_1099

6188. glycerol transport via channel
   Glycerol [extracellular] -> Glycerol [cytoplasm]
   Genes: PAS_chr3_1099

6189. glycerol transport via channel
   Glycerol [cytoplasm] -> Glycerol [extracellular]
   Genes: PAS_chr4_0269

6190. glycerol transport via channel
   Glycerol [extracellular] -> Glycerol [cytoplasm]
   Genes: PAS_chr4_0269

6191. glycerol transport via channel
   Glycerol [cytoplasm] -> Glycerol [extracellular]
   Genes: PAS_chr4_0784

6192. glycerol transport via channel
   Glycerol [extracellular] -> Glycerol [cytoplasm]
   Genes: PAS_chr4_0784

6193. lanosterol reversible transport
   Lanosterol [extracellular] -> Lanosterol [cytoplasm]
   Genes: PAS_chr2-1_0280

6194. lanosterol reversible transport
   Lanosterol [cytoplasm] -> Lanosterol [extracellular]
   Genes: PAS_chr2-1_0280

6195. Nicotinic acid transport
   Nicotinate [extracellular] -> Nicotinate [cytoplasm]
   Genes: PAS_chr1-1_0354

6196. Nicotinic acid transport
   Nicotinate [cytoplasm] -> Nicotinate [extracellular]
   Genes: PAS_chr1-1_0354

6197. putrescine transport in via proton antiport, irreversible
   H+ [cytoplasm] + Putrescine [extracellular] -> H+ [extracellular] + Putrescine [cytoplasm]
   Genes: PAS_chr1-4_0194

6198. putrescine excretion (cytosol to extracellular)
   Putrescine [cytoplasm] -> Putrescine [extracellular]
   Genes: PAS_chr2-2_0101 Closed in the default model.

6199. putrescine transport in via proton antiport, irreversible
   H+ [cytoplasm] + Putrescine [extracellular] -> H+ [extracellular] + Putrescine [cytoplasm]
   Genes: PAS_chr4_0836

6200. spermidine transport in via proton antiport
   H+ [cytoplasm] + Spermidine [extracellular] -> H+ [extracellular] + Spermidine [cytoplasm]
   Genes: PAS_chr1-4_0194

6201. spermidine excretion (cytosol to extracellular)
   Spermidine [cytoplasm] -> Spermidine [extracellular]
   Genes: PAS_chr2-2_0101 Closed in the default model.

6202. spermidine transport in via proton antiport
   H+ [cytoplasm] + Spermidine [extracellular] -> H+ [extracellular] + Spermidine [cytoplasm]
   Genes: PAS_chr4_0836

6203. (R)-Lactate permease
   D-Lactate [extracellular] -> D-Lactate [cytoplasm]
   Genes: PAS_chr3_0440

6204. (R)-Lactate permease
   D-Lactate [cytoplasm] -> D-Lactate [extracellular]
   Genes: PAS_chr3_0440

6205. D-lactate transport via proton symport
   H+ [extracellular] + D-Lactate [extracellular] -> H+ [cytoplasm] + D-Lactate [cytoplasm]
   Genes: PAS_chr3_0440 Closed in the default model.

6206. h2s transport (diffusion)
   Hydrogen sulfide [mitochondrion] -> Hydrogen sulfide [cytoplasm]
   Genes: PAS_chr1-1_0081

6207. h2s transport (diffusion)
   Hydrogen sulfide [cytoplasm] -> Hydrogen sulfide [mitochondrion]
   Genes: PAS_chr1-1_0081

6208. Mitochondrial membrane transporter
   2-(alpha-Hydroxyethyl)thiamine diphosphate [cytoplasm] -> 2-(alpha-Hydroxyethyl)thiamine diphosphate [mitochondrion]
   Genes: PAS_chr3_0756

6209. Mitochondrial membrane transporter
   2-(alpha-Hydroxyethyl)thiamine diphosphate [mitochondrion] -> 2-(alpha-Hydroxyethyl)thiamine diphosphate [cytoplasm]
   Genes: PAS_chr3_0756

6210. phosphate transport via hydroxide ion symport, mitochondrial
   Phosphate [cytoplasm] + hydroxide ion [mitochondrion] -> Phosphate [mitochondrion] + hydroxide ion [cytoplasm]
   Genes: PAS_chr4_0488

6211. phosphate transport via hydroxide ion symport, mitochondrial
   Phosphate [mitochondrion] + hydroxide ion [cytoplasm] -> Phosphate [cytoplasm] + hydroxide ion [mitochondrion]
   Genes: PAS_chr4_0488